A KEGG organism pathway
Organism: Mycobacterium tuberculosis BT1 (Prokaryotes > Bacteria > Actinomycetota > Mycobacterium)
Genes are placed on KEGG's reference pathway by orthology. The organism may not use every step.

## Reaction sequence 1
(1) Acetyl-CoA + Oxaloacetate <=> Citrate. Citrate + CoA <=> Acetyl-CoA + H2O + Oxaloacetate (R00351, EC 2.3.3.1, 2.3.3.5). Catalysed by citrate synthase: citA (HKBT1_0935), gltA2 (HKBT1_0942); 2-methylcitrate synthase: gltA1 (HKBT1_1198).
(2) Citrate <=> cis-Aconitate. Citrate <=> cis-Aconitate + H2O (R01325, EC 4.2.1.3). Catalysed by aconitate hydratase A / 2-methylisocitrate dehydratase: acn (HKBT1_1572).
(3) cis-Aconitate <=> Isocitrate. Isocitrate <=> cis-Aconitate + H2O (R01900, EC 4.2.1.3). Catalysed by aconitate hydratase A / 2-methylisocitrate dehydratase: acn.
(4) Isocitrate => Glyoxylate. Isocitrate <=> Succinate + Glyoxylate (R00479, EC 4.1.3.1). Catalysed by isocitrate/methylisocitrate lyase: icl (HKBT1_0485), aceAb (HKBT1_2007).
(5) Acetyl-CoA + Glyoxylate <=> (S)-Malate. (S)-Malate + CoA <=> Acetyl-CoA + H2O + Glyoxylate (R00472, EC 2.3.3.9). Catalysed by malate synthase: glcB (HKBT1_1926).
(6) (S)-Malate <=> Oxaloacetate. (S)-Malate + NAD+ <=> Oxaloacetate + NADH + H+ (R00342, EC 1.1.1.37). Catalysed by malate dehydrogenase: mdh (HKBT1_1318).

## Reaction sequence 2
(1) Propanoyl-CoA => (S)-Methylmalonyl-CoA. ATP + Propanoyl-CoA + HCO3- <=> ADP + Orthophosphate + (S)-Methylmalonyl-CoA (R01859, EC 6.4.1.3). Catalysed by acetyl-CoA/propionyl-CoA/long-chain acyl-CoA carboxylase, biotin carboxylase, biotin carboxyl carrier protein: accA3 (HKBT1_3463); acetyl-CoA/propionyl-CoA carboxylase carboxyl transferase subunit: accD6 (HKBT1_2371); propionyl-CoA/long-chain acyl-CoA carboxylase carboxyl transferase subunit: accD5 (HKBT1_3458); acyl-CoA carboxylase epsilon subunit: HKBT1_3459.
(2) (S)-Methylmalonyl-CoA => (R)-Methylmalonyl-CoA. (R)-Methylmalonyl-CoA <=> (S)-Methylmalonyl-CoA (R02765, EC 5.1.99.1). Catalysed by methylmalonyl-CoA/ethylmalonyl-CoA epimerase: HKBT1_1406.
(3) (R)-Methylmalonyl-CoA <=> Succinyl-CoA (R00833, EC 5.4.99.2). Catalysed by methylmalonyl-CoA mutase: mutA (HKBT1_1590), mutB (HKBT1_1591).

## Further reactions
Acetyl-CoA => Acetoacetyl-CoA. 2 Acetyl-CoA <=> CoA + Acetoacetyl-CoA (R00238, EC 2.3.1.9). Catalysed by acetyl-CoA C-acetyltransferase: fadA2 (HKBT1_0260), fadA (HKBT1_0902), HKBT1_0962, fadA3 (HKBT1_1135), fadA4 (HKBT1_1407), HKBT1_1956, ltp3 (HKBT1_3724).
(2S)-Ethylmalonyl-CoA <=> (2R)-Ethylmalonyl-CoA (R09979, EC 5.1.99.1). Catalysed by methylmalonyl-CoA/ethylmalonyl-CoA epimerase: HKBT1_1406.
2-Phosphoglycolate => Glycolate. 2-Phosphoglycolate + H2O <=> Glycolate + Orthophosphate (R01334, EC 3.1.3.18). Catalysed by phosphoglycolate phosphatase: HKBT1_2356.
Glycolate + Oxygen <=> Glyoxylate + Hydrogen peroxide (R00475, EC 1.1.3.15). Catalysed by glycolate dehydrogenase FAD-linked subunit: HKBT1_1335, HKBT1_2402.
Glycine => L-Serine. 5,10-Methylenetetrahydrofolate + Glycine + H2O <=> Tetrahydrofolate + L-Serine (R00945, EC 2.1.2.1). Catalysed by glycine hydroxymethyltransferase: glyA2 (HKBT1_0077), glyA (HKBT1_1158).
Glycine => Ammonia. Glycine + Tetrahydrofolate + NAD+ <=> 5,10-Methylenetetrahydrofolate + Ammonia + CO2 + NADH + H+ (R01221, EC 1.4.1.27). Catalysed by glycine cleavage system P protein (glycine dehydrogenase): gcvB (HKBT1_1921); dihydrolipoyl dehydrogenase: lpd (HKBT1_0480); glycine cleavage system T protein (aminomethyltransferase): gcvT (HKBT1_2331); glycine cleavage system H protein: gcvH (HKBT1_1915).
Oxalyl-CoA => Formyl-CoA. Oxalyl-CoA <=> Formyl-CoA + CO2 (R01908, EC 4.1.1.8). Catalysed by oxalyl-CoA decarboxylase: HKBT1_0128.
2-Oxoglutarate + Glyoxylate => 2-Hydroxy-3-oxoadipate. 2-Hydroxy-3-oxoadipate + CO2 <=> 2-Oxoglutarate + Glyoxylate (R00474, EC 2.2.1.5). Catalysed by multifunctional 2-oxoglutarate metabolism enzyme: kgd (HKBT1_1326).
Glycolate => Glyoxylate. Glycolate + Acceptor <=> Glyoxylate + Reduced acceptor (R00476, EC 1.1.99.14). Catalysed by glycolate dehydrogenase FAD-linked subunit: HKBT1_1335, HKBT1_2402.
L-Glutamate => L-Glutamine. ATP + L-Glutamate + Ammonia <=> ADP + Orthophosphate + L-Glutamine (R00253, EC 6.3.1.2). Catalysed by glutamine synthetase: glnA3 (HKBT1_1967), glnA1 (HKBT1_2341), glnA2 (HKBT1_2343), glnA4 (HKBT1_3005).
D-Glycerate => 2-Phospho-D-glycerate. D-Glycerate + ATP <=> 2-Phospho-D-glycerate + ADP (R08572, EC 2.7.1.165). Catalysed by glycerate 2-kinase: HKBT1_2325.
Acetate => Acetyl-CoA. ATP + Acetate + CoA <=> AMP + Diphosphate + Acetyl-CoA (R00235, EC 6.2.1.1). Catalysed by acetyl-CoA synthetase: acs (HKBT1_3870).
N-Formylderivatives => Formate. 10-Formyltetrahydrofolate + H2O <=> Formate + Tetrahydrofolate (R00944, EC 3.5.1.10). Catalysed by formyltetrahydrofolate deformylase: purU (HKBT1_3112).

This pathway is Glyoxylate and dicarboxylate metabolism - Mycobacterium tuberculosis BT1.
KEGG pathway mtut00630
Class: Metabolism > Carbohydrate metabolism

## Modules complete in this genome
Glyoxylate cycle (M00012)
Propanoyl-CoA metabolism, propanoyl-CoA => succinyl-CoA (M00741)
Glycine cleavage system (M00621)
